Fructose and mannose metabolism in Achromobacter xylosoxidans
Subsystem of KBase model GCF_001457475.1, a genome-scale metabolic model of Achromobacter xylosoxidans. It holds 5 reactions and 6 genes.
The model file names no subsystems; reactions are grouped by the subsystem or pathway that their identifiers have in BiGG, VMH, KEGG or MetaCyc, so a group may be only a fragment of its pathway.

1. D-Fructose 1-phosphate D-glyceraldehyde-3-phosphate-lyase, EC 4.1.2.13
   D-fructose-1-phosphate ⇌ Glycerone-phosphate + D-Glyceraldehyde  (cytosol)
   Genes: AT699_RS24250

2. GDP-L-fucose:NADP+ 4-oxidoreductase (3,5-epimerizing), EC 1.1.1.271
   NADP + GDP-L-fucose ⇌ NADPH + H+ + GDP-4-dehydro-D-rhamnose  (cytosol)
   Genes: AT699_RS21530

3. D-Mannose 6-phosphate 1,6-phosphomutase, EC 5.4.2.8
   D-mannose-6-phosphate ⇌ D-Mannose1-phosphate  (cytosol)
   Genes: AT699_RS26620 and AT699_RS21490

4. GDP:D-mannose-1-phosphate guanylyltransferase, EC 2.7.7.22
   GDP + D-Mannose1-phosphate ⇌ Phosphate + GDP-mannose  (cytosol)
   Genes: AT699_RS21515

5. GDP-mannose 4,6-hydro-lyase (GDP-4-dehydro-6-deoxy-D-mannose-forming), EC 4.2.1.47
   GDP-mannose → H2O + GDP-4-dehydro-D-rhamnose  (cytosol)
   Genes: AT699_RS21525

Genes: AT699_RS21525, AT699_RS24250, AT699_RS21515, AT699_RS21530, AT699_RS26620, AT699_RS21490